A KEGG organism pathway
Organism: Listeria monocytogenes serotype 4b LL195 (Prokaryotes > Bacteria > Bacilli > Listeria)
Projected from a reference pathway through KEGG orthologs, so not all of it need apply to this organism.

Reactions:
* L-Glutamate => L-Glutamyl 5-phosphate. ATP + L-Glutamate <=> ADP + L-Glutamyl 5-phosphate (R00239, EC 2.7.2.11). Catalysed by glutamate 5-kinase: proB (BN389_12850).
* L-Glutamyl 5-phosphate => L-Glutamate 5-semialdehyde. L-Glutamate 5-semialdehyde + Orthophosphate + NADP+ <=> L-Glutamyl 5-phosphate + NADPH + H+ (R03313, EC 1.2.1.41). Catalysed by glutamate-5-semialdehyde dehydrogenase: proA (BN389_12840).

Name of this pathway: Carbapenem biosynthesis - Listeria monocytogenes serotype 4b LL195
KEGG pathway lmog00332
Class: Metabolism > Biosynthesis of other secondary metabolites
